One subsystem of Clostridium_innocuum_HFG2 (aitorres2/Analysis-of-Metabolic-Interactions-in-a-Synthetic-Consortium-Including-Butyrogenic-Gut-Microbes), a genome-scale metabolic model of [Clostridium] innocuum: 4 reactions and 3 genes.

reaction | equation | compartment | EC | gene rule | PMID
ATP:4-amino-5-hydroxymethyl-2-methylpyrimidine 5-phosphotransferase | ATP + Toxopyrimidine => H+ + ADP + 4-Amino-5-phosphomethyl-2-methylpyrimidine | cytosol | 2.7.1.49 | contig_2_25069_24293 | -
ATP:4-amino-2-methyl-5-phosphomethylpyrimidine phosphotransferase | H+ + ATP + 4-Amino-5-phosphomethyl-2-methylpyrimidine <=> ADP + 4-Amino-2-methyl-5-diphosphomethylpyrimidine | cytosol | 2.7.4.7 | contig_2_25054_24272 | -
2-methyl-4-amino-5-hydroxymethylpyrimidine-diphosphate:4-methyl-5-(2-phosphoethyl)-thiazole 2-methyl-4-aminopyridine-5-methenyltransferase | 4-Methyl-5--2-phosphoethyl-thiazole + 4-Amino-2-methyl-5-diphosphomethylpyrimidine => PPi + Thiamine phosphate | cytosol | 2.5.1.3 | contig_56_145926_146543 | -
thiamine-phosphate diphosphorylase | H+ + 4-Amino-2-methyl-5-diphosphomethylpyrimidine + 2-(2-Carboxy-4-methylthiazol-5-yl)ethyl phosphate => PPi + CO2 + Thiamine phosphate | cytosol | 2.5.1.3 | contig_56_145926_146543 | -

Subsystem: thiamine salvage IV (yeast)